Bacterial chemotaxis - Buchnera aphidicola JF99 (Acyrthosiphon pisum)
KEGG pathway bajc02030
Organism: Buchnera aphidicola JF99 (Acyrthosiphon pisum) (Prokaryotes > Bacteria > Enterobacteria > Buchnera)
Derived from the reference map by orthology, which does not show that the pathway is active here.
Class: Cellular Processes > Cell motility

Chemotaxis is the process by which cells sense chemical gradients in their environment and then move towards more favorable conditions. In chemotaxis, events at the receptors control autophosphorylation of the CheA histidine kinase, and the phosphohistidine is the substrate for the response regulator CheY, which catalyzes the transfer of the phosphoryl group to a conserved aspartate. The resulting CheY-P can interact with the switch mechanism in the motor. This interaction causes a change in behavior, such as in direction or speed of rotation of flagella.

[Genes]
- CWS_00350: flagellar motor switch protein FliG [K02410]
- CWS_00390: flagellar motor switch protein FliN [K02417]
